One subsystem of Lreu_0531 (Lactobacillus_reuteri_MM41A_GEM), a genome-scale metabolic model of Limosilactobacillus reuteri: 71 reactions and 57 genes.
The model file names no subsystems; reactions are grouped by the subsystem or pathway that their identifiers have in BiGG, VMH, KEGG or MetaCyc, so a group may be only a fragment of its pathway.

reaction | equation | compartment | EC | gene rule | PMID
Alcohol dehydrogenase (glycerol) | D-Glyceraldehyde + H+ + NADH ⇌ Glycerol + NAD+ | cytosol | 1.1.1.21, 1.1.1.72 | MBLCLPDI_01747 | -
Glycerol kinase | ATP + Glycerol → ADP + Glycerol 3-phosphate + H+ | cytosol | 2.7.1.30 | (MBLCLPDI_01192) or (MBLCLPDI_01192) | -
Glycerol-3-phosphate dehydrogenase (NADP) | Glycerol 3-phosphate + NADP+ ⇌ Dihydroxyacetone phosphate + H+ + NADPH | cytosol | 1.1.1.94 | (MBLCLPDI_00402) or (MBLCLPDI_00402) | -
Alkaline phosphatase | Dihydroxyacetone phosphate + H2O → Dihydroxyacetone + Phosphate | cytosol | 3.1.3.-, 3.1.3.1, 3.1.3.2 | MBLCLPDI_01928 | -
Glycerol-3-phosphatase | Glycerol 3-phosphate + H2O → Glycerol + Phosphate | cytosol | 3.1.3.2, 3.1.3.21 | MBLCLPDI_00595 or MBLCLPDI_01058 | -
Glycerol dehydrogenase | Glycerol + NAD+ → Dihydroxyacetone + H+ + NADH | cytosol | 1.1.1.6 | MBLCLPDI_02000 | -
Deoxyribokinase | ATP + Deoxyribose → 2-Deoxy-D-ribose 5-phosphate + ADP + H+ | cytosol | 2.7.1.15 | ((MBLCLPDI_00445) or (MBLCLPDI_01422)) or (MBLCLPDI_00445) | -
Deoxyribose-phosphate aldolase | 2-Deoxy-D-ribose 5-phosphate → Acetaldehyde + Glyceraldehyde 3-phosphate | cytosol | 4.1.2.4 | (MBLCLPDI_00117) or (MBLCLPDI_00117) | -
Acetaldehyde:ferredoxin oxidoreductase | Acetaldehyde + Ferredoxin (oxidized form 4:2) + H2O → Acetate + Ferredoxin (reduced form 4:2) + 3 H+ | cytosol | - | - | -
Pyruvate synthase | 2-Oxobutanoate + CoA + Ferredoxin (oxidized form 4:2) ⇌ CO2 + Ferredoxin (reduced form 4:2) + H+ + Propanoyl-CoA | cytosol | - | - | -
Phosphate acetyltransferase | Phosphate + Propanoyl-CoA → CoA + Propanoyl phosphate | cytosol | 2.3.1.222, 2.3.1.8 | MBLCLPDI_00439 | -
Propionate kinase | ADP + Propanoyl phosphate ⇌ ATP + Propionate (n-C3:0) | cytosol | 2.7.2.15 | MBLCLPDI_00611 or MBLCLPDI_01889 | -
Phosphopentomutase 2 (deoxyribose) | 2-Deoxy-D-ribose 1-phosphate ⇌ 2-Deoxy-D-ribose 5-phosphate | cytosol | 5.4.2.7 | (MBLCLPDI_00118) or (MBLCLPDI_00118) | -
Phosphopentomutase | Alpha-D-Ribose 1-phosphate ⇌ Alpha-D-Ribose 5-phosphate | cytosol | 5.4.2.-, 5.4.2.2, 5.4.2.7 | (MBLCLPDI_00118) or (MBLCLPDI_00118) | -
Ribose 5-phosphate phosphatase | H2O + Alpha-D-Ribose 5-phosphate → Phosphate + D-Ribose | cytosol | - | MBLCLPDI_00595 or MBLCLPDI_01058 | -
Ribokinase | ATP + D-Ribose → ADP + H+ + Alpha-D-Ribose 5-phosphate | cytosol | 2.7.1.15 | ((MBLCLPDI_00445) or (MBLCLPDI_01422)) or (MBLCLPDI_00445) | -
Trehalose-6-phosphate hydrolase | H2O + Alpha,alpha'-Trehalose 6-phosphate → D-Glucose 6-phosphate + D-Glucose | cytosol | 3.2.1.122, 3.2.1.93 | (MBLCLPDI_00088) or (MBLCLPDI_00088) | -
Phosphoglucomutase | D-Glucose 1-phosphate ⇌ D-Glucose 6-phosphate | cytosol | 5.4.2.2, 5.4.2.5, 5.4.2.8 | ((MBLCLPDI_00450) or (MBLCLPDI_00411)) or ((MBLCLPDI_00450 or MBLCLPDI_01808)) | -
UDPglucose 4-epimerase | UDPglucose ⇌ UDPgalactose | cytosol | 5.1.3.2 | (MBLCLPDI_00368) or (MBLCLPDI_00368) | -
adenosine hydrolase | Adenosine + H2O → Adenine + D-Ribose | cytosol | 3.2.2.1, 3.2.2.7, 3.2.2.8 | (MBLCLPDI_01814 or MBLCLPDI_00108) or (MBLCLPDI_00108) | -
L arabinose isomerase | L-Arabinose ⇌ L-Ribulose | default | 5.3.1.4, 5.3.1.5 | (MBLCLPDI_00532) or (MBLCLPDI_00532) | -
L-ribulokinase (L-ribulose) | ATP [cytosol] + L-Ribulose [default] → ADP [cytosol] + H+ [cytosol] + L-Ribulose 5-phosphate [default] | several | 2.7.1.16 | (MBLCLPDI_00530) or (MBLCLPDI_00530) | -
L ribulose phosphate 4 epimerase | L-Ribulose 5-phosphate [default] ⇌ D-Xylulose 5-phosphate [cytosol] | several | 5.1.3.4 | (MBLCLPDI_00531) or (MBLCLPDI_00531) | -
a galactosidase melibiose | H2O [cytosol] + Melibiose [default] → D-Galactose [cytosol] + D-Glucose [cytosol] | several | 3.2.1.22 | (MBLCLPDI_00997) or ((MBLCLPDI_00997 or MBLCLPDI_01142 or MBLCLPDI_01769)) | -
Galactokinase | ATP + D-Galactose ⇌ ADP + Alpha-D-Galactose 1-phosphate + H+ | cytosol | 2.7.1.6 | MBLCLPDI_01933 | -
gluconokinase | ATP + D Gluconate → 6-Phospho-D-gluconate + ADP + H+ | cytosol | 2.7.1.12 | (MBLCLPDI_00882) or (MBLCLPDI_00948) | -
lactase | H2O [cytosol] + Lactose [default] → D-Galactose [cytosol] + D-Glucose [cytosol] | several | 3.2.1.108, 3.2.1.23 | (MBLCLPDI_00315 and MBLCLPDI_00316) or ((MBLCLPDI_00315 or MBLCLPDI_01212)) | -
phosphomannomutase | D-Mannose 1-phosphate [default] ⇌ D-Mannose 6-phosphate [cytosol] | several | 5.4.2.8 | (MBLCLPDI_00411) or (MBLCLPDI_00411) | -
Mannose-6-phosphate isomerase | D-Mannose 6-phosphate ⇌ D-Fructose 6-phosphate | cytosol | 5.3.1.8 | (MBLCLPDI_01733) or (MBLCLPDI_01733) | -
sorbitol 6 phosphate dehydrogenase | NAD+ + D-Sorbitol 6-phosphate ⇌ D-Fructose 6-phosphate + H+ + NADH | cytosol | 1.1.1.140 | MBLCLPDI_00175 | -
D-fructose 6-phosphate phosphatase | D-Fructose 6-phosphate + H2O → D-Fructose + Phosphate | cytosol | - | MBLCLPDI_00595 or MBLCLPDI_01058 | -
Hexokinase (D-fructose:ATP) | ATP + D-Fructose → ADP + D-Fructose 6-phosphate + H+ | cytosol | 2.7.1.1, 2.7.1.4 | (MBLCLPDI_00995) or (MBLCLPDI_00995) | -
Mannitol-1-phosphate 5-dehydrogenase | D-Mannitol 1-phosphate [default] + NAD+ [cytosol] ⇌ D-Fructose 6-phosphate [cytosol] + H+ [cytosol] + NADH [cytosol] | several | 1.1.1.17 | - | -
Mannose 6-phosphate phosphatase | H2O + D-Mannose 6-phosphate → D-Mannose + Phosphate | cytosol | - | MBLCLPDI_00595 or MBLCLPDI_00614 or MBLCLPDI_01058 | -
Uridine hydrolase | H2O + Uridine → D-Ribose + Uracil | cytosol | 3.2.2.3 | (MBLCLPDI_00963) or ((MBLCLPDI_00108 or MBLCLPDI_00963 or MBLCLPDI_01814)) | -
2hh24dd hydratase | 2-Hydroxyhepta-2-4-dienedioate + H2O → 2,4-Dihydroxyhept-2-enedioate | cytosol | - | MBLCLPDI_00170 | -
2,4-dihydroxyhept-2-ene-1,7-dioic acid aldolase | 2,4-Dihydroxyhept-2-enedioate [cytosol] → Pyruvate [cytosol] + Succinic semialdehyde [default] | several | 4.1.2, 4.1.2.52 | MBLCLPDI_00172 | -
Acetyl-CoA:acetoacetyl-CoA transferase | Acetoacetate + Acetyl-CoA → Acetoacetyl-CoA + Acetate | cytosol | 2.8.3.8, 2.8.3.9 | - | -
N-acetyl-D-mannosamine kinase | N-Acetyl-D-mannosamine + ATP → N-Acetyl-D-mannosamine 6-phosphate + ADP + H+ | cytosol | 2.7.1.60 | MBLCLPDI_00400 | -
N-acetylmannosamine 6-phosphate epimerase | N-Acetyl-D-mannosamine 6-phosphate ⇌ N-Acetyl-D-glucosamine 6-phosphate | cytosol | 5.1.3.9 | - | -
N-acetylglucosamine-6-phosphate deacetylase | N-Acetyl-D-glucosamine 6-phosphate + H2O → Acetate + D-Glucosamine 6-phosphate | cytosol | 3.5.1.25 | MBLCLPDI_02097 | -
Glucosamine-6-phosphate deaminase | D-Glucosamine 6-phosphate + H2O → D-Fructose 6-phosphate + Ammonium | cytosol | 3.5.99.6 | (MBLCLPDI_01155) or (MBLCLPDI_01155) | -
L-fucose isomerase | D Arabinose ⇌ D-Ribulose | cytosol | 5.3.1.3 | MBLCLPDI_00575 | -
Arginine deiminase | L-Arginine + H2O → L-Citrulline + Ammonium | cytosol | 3.5.3.6 | MBLCLPDI_00494 | -
6-phospho-beta-glucosidase | 6-Phospho-beta-D-glucosyl-(1,4)-D-glucose + H2O → D-Glucose 6-phosphate + D-Glucose | cytosol | - | - | -
Cytidine hydrolase | Cytidine + H2O → Cytosine + D-Ribose | cytosol | 3.2.2.3, 3.2.2.8 | MBLCLPDI_00108 or MBLCLPDI_00963 or MBLCLPDI_01814 | -
Fatty acid oxidation (Butanoyl-CoA ) | Butanoyl-CoA + FAD + H2O + NAD+ → Acetoacetyl-CoA + FADH2 + H+ + NADH | cytosol | - | - | -
Beta-fructofuranosidase | H2O + Sucrose 6-phosphate → D-Fructose + D-Glucose 6-phosphate | cytosol | 3.2.1.26 | MBLCLPDI_01855 | -
Aldose-1-epimerase | Beta D-Galactose → D-Galactose | periplasm | 5.1.3.3 | MBLCLPDI_01664 | -
Glucuronate isomerase (D-glucuronate) | D-Glucuronate ⇌ D-Fructuronate | cytosol | 5.3.1.12 | - | -
3-hydroxyadipyl-CoA dehydrogenase (NAD+) | (3S)-3-Hydroxyadipyl-CoA + NAD+ ⇌ H+ + NADH + 3-Oxoadipyl-CoA | cytosol | 1.1.1.157, 1.1.1.35 | - | -
Ketoinositol reductase | Myo-Inositol + NADP+ ⇌ 2-Inosose + H+ + NADPH | cytosol | - | - | -
2-oxopent-4-enoate hydratase | H2O + 2-Oxopent-4-enoate → 4-Hydroxy-2-oxopentanoate | cytosol | 4.2.1.80 | MBLCLPDI_00277 | -
HOPNTAL3 | 4-Hydroxy-2-oxopentanoate → Acetaldehyde + Pyruvate | cytosol | 4.1.2, 4.1.2.n4, 4.1.3.39 | - | -
Phenylacetate-CoA ligase | ATP + CoA + Phenylacetic acid → AMP + Phenylacetyl-CoA + Diphosphate | cytosol | 6.2.1.30 | - | -
Phosphoglycolate phosphatase | 2-Phosphoglycolate + H2O → Glycolate + Phosphate | cytosol | 3.1.3.18 | MBLCLPDI_01808 | -
Propanediol dehydratase | (S)-Propane-1,2-diol → H2O + Propanal | cytosol | 4.2.1.28 | MBLCLPDI_01901 and MBLCLPDI_01902 and MBLCLPDI_01903 | -
Sucrose hydrolyzing enzyme | H2O [cytosol] + Sucrose [default] → D-Fructose [cytosol] + D-Glucose [cytosol] | several | 2.4.1.10, 2.4.1.4, 2.4.1.9 | MBLCLPDI_00088 or MBLCLPDI_01855 | -
Xylose isomerase | D-Xylose ⇌ D-Xylulose | cytosol | 5.3.1.5 | - | -
Xylulokinase | ATP + D-Xylulose → ADP + H+ + D-Xylulose 5-phosphate | cytosol | 2.7.1.17 | MBLCLPDI_00465 | -
Maltose O-acetyltransferase | Acetyl-CoA + Maltose → Acetyl-maltose + CoA | cytosol | 2.3.1.79 | MBLCLPDI_00461 or MBLCLPDI_00533 | -
Amylomaltase (maltohexaose) | Maltose + Maltohexaose → D-Glucose + Maltoheptaose | cytosol | 2.4.1.25 | - | -
Maltodextrin glucosidase (maltoheptaose) | H2O + Maltoheptaose → D-Glucose + Maltohexaose | cytosol | 3.2.1.20 | MBLCLPDI_00088 or MBLCLPDI_01142 or MBLCLPDI_01769 | -
Maltodextrin glucosidase (maltohexaose) | H2O + Maltohexaose → D-Glucose + Maltopentaose | cytosol | 3.2.1.20 | MBLCLPDI_00088 or MBLCLPDI_01142 or MBLCLPDI_01769 | -
Maltodextrin glucosidase (maltopentaose) | H2O + Maltopentaose → D-Glucose + Maltotetraose | cytosol | 3.2.1.20, 3.2.1.74 | MBLCLPDI_00088 or MBLCLPDI_01142 or MBLCLPDI_01769 | -
Maltodextrin glucosidase (maltotetraose) | H2O + Maltotetraose → D-Glucose + Maltotriose | cytosol | - | MBLCLPDI_00088 or MBLCLPDI_01142 or MBLCLPDI_01769 | -
Maltodextrin glucosidase (maltotriose) | H2O + Maltotriose → D-Glucose + Maltose | cytosol | 3.2.1.20 | MBLCLPDI_00088 or MBLCLPDI_01142 or MBLCLPDI_01769 | -
Maltodextrin phosphorylase (maltopentaose) | Maltopentaose + Phosphate ⇌ D-Glucose 1-phosphate + Maltotetraose | cytosol | 2.4.1.1 | - | -
Maltodextrin phosphorylase (maltohexaose) | Maltohexaose + Phosphate ⇌ D-Glucose 1-phosphate + Maltopentaose | cytosol | 2.4.1.1 | - | -
Formyl-CoA Transferase | Formyl-CoA + Oxalate ⇌ Formate + Oxalyl-CoA | cytosol | 2.8.3.16 | MBLCLPDI_00545 or MBLCLPDI_00547 | -
Oxalyl-CoA decarboxylase | H+ + Oxalyl-CoA → CO2 + Formyl-CoA | cytosol | 4.1.1.8 | MBLCLPDI_00544 | -

Subsystem: Alternate Carbon Metabolism